2420310.3 (emmamglass/PATHGENN), a genome-scale metabolic model of Streptococcus sp. FDAARGOS_522: subsystems with one or two reactions
The model file names no subsystems; reactions are grouped by the subsystem or pathway that their identifiers have in BiGG, VMH, KEGG or MetaCyc, so a group may be only a fragment of its pathway.
Gene identifiers with a prefix, such as sag:SAG1124, appear to be sequence matches in KEGG and can belong to other species.

1. glutarate-semialdehyde:NAD+ oxidoreductase, EC 1.2.1.20
   5-Oxopentanoate + H2O + NAD <=> Glutarate + NADH + 2 H+  (cytosol)
   Genes: sag:SAG1124
Subsystem: Lysine degradation

1. 1-deoxy-1-imino-D-erythrose 4-phosphate synthase, EC 2.2.1.1
   ribose-5-phosphate + Aminofructose 6-phosphate <=> Iminoerythrose 4-phosphate + Sedoheptulose7-phosphate  (cytosol)
   Genes: sag:SAG0199 or sag:SAG0200 or sak:SAK_1756 or sak:SAK_0350 or apv:Apar_0129
Subsystem: Biosynthesis of ansamycins

1. rxn07486, EC 2.7.1.69
   L-Ascorbate + Protein N-pros-phosphohistidine <=> L-Ascorbate 6-phosphate + Protein histidine  (cytosol)
   Genes: san:gbs0193 or sag:SAG1814 or pih:UB51_09680 or sag:SAG0197 or sag:SAG1815 or sak:SAK_1833 or sez:Sez_0126
2. L-ascorbate 6-phosphate lactonase, EC 3.1.1.-
   L-Ascorbate 6-phosphate + H2O <=> 3-keto-L-gulonate-6-phosphate  (cytosol)
   Genes: sag:SAG1800
Subsystem: Ascorbate and aldarate metabolism

1. Acrylamidase, EC 3.5.1.4
   Acrylamide + H2O => Acrylate + NH3  (cytosol)
   Genes: lagg:B0E33_10030 or sagm:BSA_15530 or sag:SAG1611
2. rxn03704, EC 1.13.11.2
   3-Vinylcatechol + O2 => 2-Hydroxy-6-oxoocta-2,4,7-trienoate + H+  (cytosol)
   Genes: emu:EMQU_2386 or sak:SAK_2019
Subsystem: Styrene degradation

1. Pyruvate Dehydrogenase, EC 1.2.1.-, 1.2.1.M10, 1.2.4.1
   NAD + CoA + Pyruvate <=> NADH + CO2 + Acetyl-CoA  (cytosol)
   Genes: sag:SAG0880 or sag:SAG0881 or ckn:Calkro_1927 or sag:SAG0878 or sag:SAG0879
Subsystem: pyruvate fermentation to acetate and lactate I

1. Udp-2,3-Bis(3-Hydroxytetradecanoyl)Glucosamine:2,3-Bis-(3-Hydroxytetradecanoyl)-Alpha-D-Glucosaminyl-1-Phosphate 2,3-Bis(3-Hydroxytetradecanoyl)-Glucosaminyltransferase, EC 2.4.1.182
   UDP-2,3-bis(3-hydroxytetradecanoyl)glucosamine + Lipid X <=> Lipid A disaccharide + UDP  (cytosol)
   Genes: bacc:BRDCF_p905
2. CTP:3-deoxy-D-manno-octulosonate cytidylyltransferase, EC 2.7.7.38
   KDO + CTP => CMP-KDO + PPi + H+  (cytosol)
   Genes: lyj:FKV23_08795
Subsystem: Lipopolysaccharide biosynthesis

1. Acetate Kinase (Ec:2.7.2.1), EC 2.7.2.15
   ATP + Acetate <=> Acetylphosphate + ADP  (cytosol)
   Genes: achr:C2U31_11105 or sag:SAG0168
2. Acetyl-Coa:Phosphate Acetyltransferase, EC 2.3.1.8
   Phosphate + Acetyl-CoA <=> CoA + Acetylphosphate  (cytosol)
   Genes: san:pta
Subsystem: Taurine and hypotaurine metabolism

1. 3-Hydroxypropionyl-CoA hydro-lyase, EC 4.2.1.116, 4.2.1.17
   3-Hydroxypropanoyl-CoA <=> Acrylyl-CoA + H2O  (cytosol)
   Genes: dex:HWD60_13890
Subsystem: beta-Alanine metabolism

1. Atech2, EC 4.2.1.119, 4.2.1.17, 4.2.1.55
   3-Hydroxybutanoyl-CoA <=> H2O + Crotonyl-CoA  (cytosol)
   Genes: dex:HWD60_13890
Subsystem: unsaturated, even numbered fatty acid beta-oxidation

1. cis-3-Chloro-2-propene-1-ol:NAD+ oxidoreductase, EC 1.1.1.1
   cis-3-Chloro-2-propene-1-ol + NAD <=> cis-3-Chloroallyl aldehyde + NADH + H+  (cytosol)
   Genes: sag:SAG0428 or sag:SAG0054 or std:SPPN_10495 or sag:SAG0053
Subsystem: Chloroalkane and chloroalkene degradation

1. Alcohol:Nad+ Oxidoreductase, EC 1.1.1.1
   (2-Naphthyl)methanol + NAD <=> 2-Naphthaldehyde + NADH + H+  (cytosol)
   Genes: sag:SAG0428 or sag:SAG0054 or std:SPPN_10495 or sag:SAG0053
2. 1-Hydroxymethylnaphthalene:Nad+ Oxidoreductase, EC 1.1.1.1
   1-Naphthalenemethanol + NAD <=> 1-Naphthaldehyde + NADH + H+  (cytosol)
   Genes: sag:SAG0428 or sag:SAG0054 or std:SPPN_10495 or sag:SAG0053
Subsystem: Naphthalene degradation

1. 3,4-Dihydroxyphenylglycolaldehyde Reductase, EC 1.1.1.1
   3,4-Dihydroxymandelaldehyde + NADH + H+ <=> 3,4-Dihydroxyphenylethyleneglycol + NAD  (cytosol)
   Genes: sag:SAG0428 or sag:SAG0054 or std:SPPN_10495 or sag:SAG0053
2. 4-Hydroxyphenylpyruvate:oxygen oxidoreductase (decarboxylating), EC 1.2.3.13
   2 p-hydroxyphenylpyruvate + O2 => 2 4-Hydroxyphenylacetate + 2 CO2  (cytosol)
Subsystem: Tyrosine metabolism

1. Retinol Dehydrogenase, EC 1.1.1.1, 1.1.1.105
   Retinol + NAD <=> Retinal + NADH + H+  (cytosol)
   Genes: sag:SAG0428 or sag:SAG0054 or std:SPPN_10495
Subsystem: Retinol metabolism

1. GLUTAMIDOTRANS-RXN, EC 2.4.2.-, 4.1.3.-, 4.3.2.10
   phosphoribulosylformimino-AICAR-phosphate + L-Glutamine => D-erythro-imidazol-glycerol-phosphate + L-Glutamate + H+ + AICAR  (cytosol)
   Genes: rsy:RSUY_05230
2. HISTIDPHOS-RXN, EC 3.1.3.15
   L-histidinol-phosphate + H2O => L-Histidinol + Phosphate  (cytosol)
   Genes: sagm:BSA_12960
Subsystem: Histidine metabolism

1. Glu-Trna(Gln):L-Glutamine Amido-Ligase(Adp-Forming), EC 6.3.5.7
   Glu-tRNA(Gln) + H2O + ATP + L-Glutamine <=> Gln-tRNA(Gln) + ADP + Phosphate + L-Glutamate + H+  (cytosol)
   Genes: sag:SAG1669 or sag:SAG1667 or sag:SAG1668 or ert:EUR_22340
2. Asp-tRNA(Asn):L-glutamine amido-ligase (ADP-forming), EC 6.3.5.6
   Asn-tRNA(Asn) + ADP + Phosphate + L-Glutamate + 2 H+ <=> Asp-tRNA(Asn) + H2O + ATP + L-Glutamine  (cytosol)
   Genes: sag:SAG1669 or sag:SAG1667 or sag:SAG1668 or ert:EUR_22340
Subsystem: Aminoacyl-tRNA biosynthesis

1. D-Arabinose-5-Phosphate Aldose-Ketose-Isomerase, EC 5.3.1.13
   D-Ribulose5-phosphate <=> D-Arabinose5-phosphate  (cytosol)
   Genes: tid:Thein_1279
Subsystem: superpathway of (Kdo)2-lipid A biosynthesis

1. rxn03706, EC 1.13.11.2
   4-Chlorocatechol + O2 => 5-Chloro-2-hydroxymuconic semialdehyde + H+  (cytosol)
   Genes: emu:EMQU_2386 or sak:SAK_2019
Subsystem: Chlorocyclohexane and chlorobenzene degradation

1. N-Acetyl-D-galactosaminyl-(N-acetylneuraminyl)-D-galactosyl-D- glucosylceramide N-acetylhexosaminohydrolase, EC 3.2.1.52
   GM2 + H2O <=> N-Acetyl-beta-D-galactosamine + GM3  (cytosol)
   Genes: fbe:FF125_09250 or sgo:SGO_0405
Subsystem: Glycosphingolipid biosynthesis - ganglio series

1. rxn07573, EC 1.1.1.-
   3-Oxostearoyl-CoA + NADPH + H+ <=> 3-Hydroxystearoyl-CoA + NADP  (cytosol)
   Genes: sag:SAG0348 or tte:TTE1472 or sagm:BSA_16140 or mro:MROS_1987
Subsystem: Biosynthesis of unsaturated fatty acids

1. Cephalosporin-C acetylhdrolase, EC 3.1.1.41
   Cephalosporin C + H2O <=> Deacetylcephalosporin C + Acetate + H+  (cytosol)
   Genes: sag:SAG0041
Subsystem: Penicillin and cephalosporin biosynthesis

1. epsilon-Caprolactone lactonohydrolase, EC 3.1.1.-, 3.1.1.17
   2-Oxepanone + H2O => 6-Hydroxyhexanoate + H+  (cytosol)
   Genes: seq:SZO_15360 or lmoi:VV02_16325
Subsystem: Caprolactam degradation

1. Carbonic acid hydro-lyase, EC 4.2.1.1
   H+ + H2CO3 <=> H2O + CO2  (cytosol)
   Genes: sag:SAG0111
Subsystem: cyanate degradation

1. ATP:lipoate adenylyltransferase, EC 2.7.7.63
   (R)-Lipoic acid + ATP => PPi + Lipoyl-AMP  (cytosol)
   Genes: pbor:BSF38_04413 or sagm:BSA_11290 or sag:SAG0882
2. rxn07585, EC 2.7.7.63
   Lipoyl-AMP + Apoprotein <=> Protein N6-(lipoyl)lysine + AMP + 2 H+  (cytosol)
   Genes: pbor:BSF38_04413 or sagm:BSA_11290 or sag:SAG0882
Subsystem: Lipoic acid metabolism

1. Phosphoenolpyruvate:glycerone phosphotransferase, EC 2.7.1.121
   Glycerone + Phosphoenolpyruvate => Pyruvate + Glycerone-phosphate  (cytosol)
   Genes: sag:SAG1651 or sag:SAG1652 or cai:Caci_1098 or six:BSY16_5148 or sag:SAG1650
Subsystem: glycerol degradation V

1. Udp-N-Acetyl-D-Glucosamine:Undecaprenyl-Phosphate N-Acetyl-D-Glucosamine Phosphotransferase, EC 2.7.8.33
   UDP-N-acetylglucosamine + Undecaprenylphosphate <=> Undecaprenyl diphospho N-acetyl-glucosamine + UMP  (cytosol)
   Genes: sag:SAG0140
Subsystem: enterobacterial common antigen biosynthesis

1. Biotin:CoA ligase (AMP-forming), EC 6.2.1.11, 6.3.4.10, 6.3.4.11
   BIOT + ATP => Biotinyl-5-AMP + PPi  (cytosol)
   Genes: sag:SAG0830 or dga:DEGR_01000
2. Biotinyl-5'-AMP:apo-[carboxylase] ligase (AMP-forming), EC 6.3.4.10, 6.3.4.11, 6.3.4.15
   Apo-[carboxylase] + Biotinyl-5-AMP <=> AMP + 2 H+ + Holo-[carboxylase]  (cytosol)
   Genes: sag:SAG0830 or dga:DEGR_01000
Subsystem: Biotin metabolism

1. acetyl-CoA:demethylphosphinothricin N-acetyltransferase, EC 2.3.1.-, 2.3.1.183
   Demethylphosphinothricin + Acetyl-CoA <=> N-Adpt + CoA + H+  (cytosol)
   Genes: ag:CAA35093
Subsystem: Phosphonate and phosphinate metabolism

1. Adenylyl-Molybdopterin:Molybdate Molybdate Transferase (Amp-Forming), EC 2.10.1.1
   Molybdate + 5'-O-{[({[(5aR,8R,9aR)-2-amino-4-oxo-6-sulfanyl-7-sulfido-3,5,5a,8,9a,10-hexahydro-4H-pyrano[3,2-g]pteridin-8-yl]methoxy}phosphinato)oxy]phosphinato}adenosine + H+ <=> Mo-molybdopterin + H2O + AMP  (cytosol)
   Genes: aai:AARI_04680 or iva:Isova_2221
Subsystem: molybdenum cofactor biosynthesis

1. D-Ribose Pyranase, EC 5.-.-.-, 5.4.99.-, 5.4.99.62
   Ribose <=> beta-D-Ribofuranose  (cytosol)
   Genes: sag:SAG0117
Subsystem: ribose phosphorylation

1. Complex_II, EC 1.3.5.1
   Q + Succinate <=> QH2 + Fumarate  (cytosol)
   Genes: lpd:AYR62_15150 or ebg:FAI37_14955
Subsystem: Citrate cycle (TCA cycle)

1. O3-Acetyl-L-serine acetate-lyase (adding hydrogen sulfide), EC 2.5.1.47
   O-Acetyl-L-serine + Selenide <=> Selenocysteine + Acetate  (cytosol)
   Genes: sag:SAG0334
Subsystem: superpathway of seleno-compound metabolism

1. 2-Oxoglutarate dehydrogenase complex, EC 1.2.1.M9, 1.2.4.2, 1.8.1.4
   NAD + CoA + 2-Oxoglutarate <=> Succinyl-CoA + NADH + CO2  (cytosol)
   Genes: sag:SAG0881 or ckn:Calkro_1927
Subsystem: superpathway of cytosolic glycolysis (plants), pyruvate dehydrogenase and TCA cycle

1. Hydroxymethylglutaryl Coa Synthase, Mitochondrial, EC 2.3.3.10, 4.1.3.5
   Acetoacetyl-CoA + H2O + Acetyl-CoA => HMG-CoA + CoA + H+  (cytosol)
   Genes: san:gbs1386
Subsystem: Synthesis and degradation of ketone bodies

1. S-Adenosyl-L-Methionine:Caffeoyl-Coa 3-O-Methyltransferase, EC 2.1.1.104
   5-Hydroxyferuloyl-CoA + S-Adenosyl-L-methionine <=> Sinapoyl-CoA + S-Adenosyl-homocysteine + H+  (cytosol)
   Genes: bsto:C0V70_03435
2. Beta-D-Glucosyl-2-Coumarinate Glucohydrolase, EC 3.2.1.21
   beta-D-Glucosyl-2-coumarinate + H2O <=> 2-Coumarinate + beta-D-Glucose  (cytosol)
   Genes: now:GBF35_11770
Subsystem: Phenylpropanoid biosynthesis

1. FMNH2:NAD+ oxidoreductase, EC 1.5.1.-, 1.5.1.29, 1.5.1.39
   NAD + FMNH2 <=> NADH + FMN + H+  (cytosol)
   Genes: lpw:LpgJCM5343_16810
Subsystem: Butirosin and neomycin biosynthesis

1. GDPmannose:dolichyl-phosphate O-beta-D-mannosyltransferase, EC 2.4.1.83
   Dolichyl phosphate + H+ + GDP-mannose <=> Dolichyl phosphate D-mannose + GDP  (cytosol)
   Genes: serw:FY030_07840 or mag:amb1082
Subsystem: N-Glycan biosynthesis

1. beta-D-glucuronoside glucuronosohydrolase, EC 3.2.1.31
   Luteolin 7-O-[beta-D-glucuronosyl-(1->2)-beta-D-glucuronide]-4'-O-beta-D- glucuronide + H2O <=> Luteolin 7-O-beta-D-diglucuronide + beta-D-Glucuronic acid  (cytosol)
   Genes: sagm:BSA_7880
Subsystem: Flavone and flavonol biosynthesis

1. R06113, EC 3.2.1.122, 3.2.1.93
   H2O + Trehalose 6-phosphate <=> beta-D-Glucose + beta-D-Glucose 6-phosphate  (cytosol)
   Genes: sag:SAG0193
Subsystem: trehalose degradation I (low osmolarity)

1. 4-amino-5-aminomethyl-2-methylpyrimidine aminohydrolase, EC 3.5.99.2
   NH3 + Toxopyrimidine => (4-amino-2-methylpyrimidin-5-yl)methanaminium + H2O + H+  (cytosol)
   Genes: sag:SAG0839
Subsystem: base-degraded thiamine salvage

1. (R)-Prunasin beta-D-glucohydrolase, EC 3.2.1.118
   H2O + (R)-Prunasin <=> Mandelonitrile + ALPHA-D-GLUCOSE  (cytosol)
   Genes: now:GBF35_11770
2. amygdalin beta-glucosidase, EC 3.2.1.117
   (R)-Prunasin + ALPHA-D-GLUCOSE <=> (R)-Amygdalin + H2O  (cytosol)
   Genes: now:GBF35_11770
Subsystem: Cyanoamino acid metabolism

1. 3-hydroxy-5-methylhex-4-enoyl-CoA:NAD+ oxidoreductase, EC 1.1.1.35
   3-Hydroxy-5-methylhex-4-enoyl-CoA + NAD <=> 5-Methyl-3-oxo-4-hexenoyl-CoA + NADH + H+  (cytosol)
   Genes: sag:SAG1673
Subsystem: Geraniol degradation

1. RXN-8926
   Isobutyryl-CoA + 3 H2O + H+ + 2 Malonyl-acyl-carrierprotein- <=> (E)-8-methyl-6-nonenoate + 4 O2 + CoA + 2 ACP  (cytosol)
2. rxn41088_c
   9 NADPH + 8 H+ + Isobutyryl-CoA + 2 Malonyl-acyl-carrierprotein- <=> 5 H2O + 9 NADP + CoA + 2 ACP + (E)-8-methyl-6-nonenoate  (cytosol)
Subsystem: capsaicin biosynthesis

1. Farnesyl Diphosphate:Isopentenyl Diphosphate Farnesyl Cistransferase, EC 2.5.1.-
   Isopentenyldiphosphate + Farnesyldiphosphate => trans,trans,cis-Geranylgeranyl diphosphate + PPi + H+  (cytosol)
Subsystem: rubber biosynthesis

1. Ferredoxin-Nitrite Reductase, EC 1.7.7.1
   6 Oxidized-ferredoxins + 2 H2O + NH3 <=> 6 Reduced-ferredoxins + 7 H+ + Nitrite  (cytosol)
Subsystem: nitrate reduction II (assimilatory)

1. L-Aspartate-4-Semialdehyde Hydro-Lyase (Adding Pyruvate And Cyclizing), EC 4.2.1.52
   Pyruvate + L-Aspartate4-semialdehyde => Dihydrodipicolinate + 2 H2O + H+  (cytosol)
Subsystem: L-lysine biosynthesis I

1. rxn40789_c, EC 1.2.1.85
   H2O + NAD + 2-Hydroxymuconic semialdehyde <=> (2Z,4E)-2-hydroxyhexa-2,4-dienedioate + NADH + 2 H+  (cytosol)
Subsystem: toluene degradation IV (aerobic) (via catechol)

1. L-Alpha-Aminoadipate Delta-Semialdehyde:Nad+ Oxidoreductase, EC 1.2.1.31
   Allysine + H2O + NAD(P)+ <=> 2 H+ + L-2-Aminoadipate + NADH-P-OR-NOP  (cytosol)
Subsystem: L-lysine degradation XI (mammalian)

1. RXN-9458.ce
   2 Fe2+ [extracellular] <=> 2 Fe2+ [cytosol]
Subsystem: iron reduction and absorption

1. RXN-13120
   (2Z,4E)-2-hydroxyhexa-2,4-dienedioate <=> (3E)-2-oxohex-3-enedioate  (cytosol)
Subsystem: orthanilate degradation

1. rxn44063_c
   NAD + 2-Oxoadipate <=> NADH + H+ + (3E)-2-oxohex-3-enedioate  (cytosol)
Subsystem: 2-amino-3-carboxymuconate semialdehyde degradation to glutaryl-CoA

1. Udp-N-Acetyl-D-Mannosamine:N-Acetyl-Beta-D-Glucosaminyldiphosphoundecaprenol Beta-1,4-N-Acetylmannosaminyltransferase, EC 2.4.1.187
   Undecaprenyl diphospho N-acetyl-glucosamine + UDP-N-acetyl-D-mannosamine <=> N-Acetyl-beta-D-mannosaminyl-1,4-N-acetyl-D- glucosaminyldiphosphoundecaprenol + UDP  (cytosol)
Subsystem: poly(ribitol phosphate) wall teichoic acid biosynthesis I (B. subtilis)

1. Trans-Rxn0-239.Cp
   Nitrite [extracellular] + Nitrate [extracellular] <=> Nitrite [cytosol] + Nitrate [cytosol]
Subsystem: nitrate reduction I (denitrification)

1. L-Lysine:NAD+ 6-oxidoreductase (deaminating), EC 1.4.1.18
   H2O + NAD + L-Lysine <=> Allysine + NADH + NH3 + H+  (cytosol)
Subsystem: Tropane, piperidine and pyridine alkaloid biosynthesis

1. benzene-1,4-diol synthase, EC 3.5.4.-
   H2O + H+ + p-Aminophenol <=> NH3 + Quinol  (cytosol)
Subsystem: 4-aminophenol degradation

1. 4-Hydroxyphenylacetate Hydrolase, EC 3.1.1.-, 3.1.1.2
   H2O + 4-Hydroxyphenylacetate <=> Acetate + Quinol  (cytosol)
Subsystem: Bisphenol degradation

1. rxn41427_c, EC 2.8.1.m
   3 H+ + H2S + L-Aspartate4-semialdehyde + 2 Reduced-ferredoxins <=> H2O + Homocysteine + 2 Oxidized-ferredoxins  (cytosol)
Subsystem: L-methionine biosynthesis IV (archaea)

1. SULFITE-REDUCTASE-FERREDOXIN-RXN, EC 1.8.7.1
   3 H2O + H2S + 6 Oxidized-ferredoxins <=> 6 H+ + Sulfite + 6 Reduced-ferredoxins  (cytosol)
Subsystem: assimilatory sulfate reduction II

1. Nitrite reductase (NAD(P)H), EC 1.7.1.4
   4 H+ + Nitrite + 3 NADH-P-OR-NOP <=> 2 H2O + NH3 + 3 NAD(P)+  (cytosol)
Subsystem: nitrate reduction V (assimilatory)

1. Phenylalanine Ammonia-Lyase, EC 4.3.1.24, 4.3.1.25, 4.3.1.5
   L-Phenylalanine => NH3 + (E)-Cinnamate  (cytosol)
Subsystem: suberin monomers biosynthesis

1. bifurcating [FeFe] hydrogenase, EC 1.12.1.4
   NAD + 2 H2 + 2 Oxidized-ferredoxins <=> NADH + 3 H+ + 2 Reduced-ferredoxins  (cytosol)
Subsystem: hydrogen production I

1. D-glucose transport in via proton symport (periplasm)
   D-Glucose [extracellular] + H+ [extracellular] <=> D-Glucose [cytosol] + H+ [cytosol]
Subsystem: 1,3-propanediol biosynthesis (engineered)

1. R09996
   2 NO <=> O2 + N2  (cytosol)
Subsystem: nitrite-dependent anaerobic methane oxidation